Cardiolipin Biosynthesis CL(13:0/a-15:0/18:2(9Z,11Z)/i-24:0) (SMP0623809)

Organism: Rattus norvegicus
Category: Metabolite Pathway / Metabolic
Propagated by homology from SMP0196517

Summary
Cardiolipin (CL) is an important component of the inner mitochondrial membrane where it constitutes about 20% of the total lipid composition. It is essential for the optimal function of numerous enzymes that are involved in mitochondrial energy metabolism (Wikipedia). Cardiolipin biosynthesis occurs mainly in the mitochondria, but there also exists an alternative synthesis route for CDP-diacylglycerol that takes place in the endoplasmic reticulum. This second route may supplement this pathway. All membrane-localized enzymes are coloured dark green in the image. First, dihydroxyacetone phosphate (or glycerone phosphate) from glycolysis is used by the cytosolic enzyme glycerol-3-phosphate dehydrogenase [NAD(+)] to synthesize sn-glycerol 3-phosphate. Second, the mitochondrial outer membrane enzyme glycerol-3-phosphate acyltransferase esterifies an acyl-group to the sn-1 position of sn-glycerol 3-phosphate to form 1-acyl-sn-glycerol 3-phosphate (lysophosphatidic acid or LPA). Third, the enzyme 1-acyl-sn-glycerol-3-phosphate acyltransferase converts LPA into phosphatidic acid (PA or 1,2-diacyl-sn-glycerol 3-phosphate) by esterifying an acyl-group to the sn-2 position of the glycerol backbone. PA is then transferred to the inner mitochondrial membrane to continue cardiolipin synthesis. Fourth, magnesium-dependent phosphatidate cytidylyltransferase catalyzes the conversion of PA into CDP-diacylglycerol. Fifth, CDP-diacylglycerol--glycerol-3-phosphate 3-phosphatidyltransferase synthesizes phosphatidylglycerophosphate (PGP). Sixth, phosphatidylglycerophosphatase and protein-tyrosine phosphatase dephosphorylates PGP to form phosphatidylglycerol (PG). Last, cardiolipin synthase catalyzes the synthesis of cardiolipin by transferring a phosphatidyl group from a second CDP-diacylglycerol to PG. It requires a divalent metal cation cofactor.

References
PMID 15057822, PMID 22673903, PMID 15489334, PMID 15632090